360106.6 (emmamglass/PATHGENN): Pentose phosphate pathway
Organism: Campylobacter fetus subsp. fetus 82-40
14 reactions and 16 genes.
The model file names no subsystems; reactions are grouped by the subsystem or pathway that their identifiers have in BiGG, VMH, KEGG or MetaCyc, so a group may be only a fragment of its pathway.
Identifiers like kst:KSMBR1_2574 are KEGG genes, often of other species, which seem to stand in for this genome's matching genes.

reaction | equation | compartment | EC | gene rule | PMID
D-Gluconate:(acceptor) 2-oxidoreductase | GLCN + FAD <-> 2-Dehydro-D-gluconate + FADH2 | cytosol | 1.1.99.3 | kst:KSMBR1_2574 or sale:EPH95_01845 | -
beta-D-Glucose:NADP+ 1-oxoreductase | beta-D-Glucose + NADP <-> Gluconolactone + NADPH + H+ | cytosol | 1.1.1.119, 1.1.1.47 | noh:G5V57_33115 | -
beta-D-Glucose:NAD+ 1-oxoreductase | NAD + beta-D-Glucose <-> NADH + H+ + Gluconolactone | cytosol | 1.1.1.118, 1.1.1.47 | noh:G5V57_33115 | -
ATP:(R)-glycerate 2-phosphotransferase | Glycerate + ATP <-> 2-Phospho-D-glycerate + ADP + H+ | cytosol | 2.7.1.-, 2.7.1.165, 2.7.1.31 | tni:TVNIR_3182 | -
Phosphoglucomutase | Ribose 1-phosphate <-> alpha-D-Ribose 5-phosphate | cytosol | 5.4.2.2, 5.4.2.7 | cff:CFF8240_0102 or scou:SCORR_v1c07590 | -
Transketolase | D-Xylulose5-phosphate + alpha-D-Ribose 5-phosphate <-> Glyceraldehyde3-phosphate + Sedoheptulose7-phosphate | cytosol | 2.2.1.1 | cff:CFF8240_0069 or cff:CFF8240_1587 or cff:CFF8240_1589 | -
D-Fructose 6-phosphate:D-glyceraldehyde-3-phosphate glycolaldehyde transferase | D-Xylulose5-phosphate + D-Erythrose4-phosphate <-> 6-O-phosphonato-beta-D-fructofuranose + Glyceraldehyde3-phosphate | cytosol | 2.2.1.1 | cff:CFF8240_0069 or cff:CFF8240_1587 or cff:CFF8240_1589 | -
Transaldolase | Glyceraldehyde3-phosphate + Sedoheptulose7-phosphate <-> D-fructose-6-phosphate + D-Erythrose4-phosphate | cytosol | 2.2.1.2 | cff:CFF8240_0334 | -
2-Deoxy-D-Ribose-5-Phosphate Acetaldehyde-Lyase (D-Glyceraldehyde-3-Phosphate-Forming) | deoxyribose-5-phosphate <-> Acetaldehyde + Glyceraldehyde3-phosphate | cytosol | 4.1.2.4 | tid:Thein_0176 | -
ATP:2-dehydro-3-deoxy-D-gluconate 6-phosphotransferase | ATP + 2-keto-3-deoxygluconate <-> 2-Dehydro-3-deoxy-D-galactonate 6-phosphate + ADP + H+ | cytosol | 2.7.1.45 | sulz:C1J03_17390 | -
Phosphopentomutase | Ribose 1-phosphate <-> ribose-5-phosphate | cytosol | 5.4.2.2, 5.4.2.7 | - | -
5-phosphoribose isomerase | ribose-5-phosphate <-> D-Ribulose5-phosphate | cytosol | 5.3.1.6 | pcay:FRD00_24375 or cff:CFF8240_1171 | -
Erythrose-4-Phosphate Epimerase | D-Ribulose5-phosphate <-> D-Xylulose5-phosphate | cytosol | 5.1.3.1 | cff:CFF8240_0861 | -
5-phosphoribose pyrophosphorylase | ATP + ribose-5-phosphate <-> AMP + H+ + PRPP | cytosol | 2.7.6.1 | cff:CFF8240_1474 | -

Genes: pcay:FRD00_24375, cff:CFF8240_1171, cff:CFF8240_0069, cff:CFF8240_1587, cff:CFF8240_1589, kst:KSMBR1_2574, sale:EPH95_01845, noh:G5V57_33115, cff:CFF8240_0334, tni:TVNIR_3182, cff:CFF8240_0102, scou:SCORR_v1c07590, cff:CFF8240_1474, sulz:C1J03_17390, cff:CFF8240_0861, tid:Thein_0176